One subsystem of SRR9220420.asm1 (Gibbons-Lab/2021_microbiome_course_data), a genome-scale metabolic model of an organism or community that the file does not name: 25 reactions and 29 genes.
The model file names no subsystems; reactions are grouped by the subsystem or pathway that their identifiers have in BiGG, VMH, KEGG or MetaCyc, so a group may be only a fragment of its pathway.

1. L arabinitol transport via passive diffusion
   L Arabinitol [extracellular space] ⇌ L Arabinitol [cytosol]

2. Acetaldehyde reversible transport
   Acetaldehyde [extracellular space] ⇌ Acetaldehyde [cytosol]
   Genes: none (spontaneous)

3. N-acetyl-D-mannosamine transport via PTS
   N-Acetyl-D-mannosamine [extracellular space] + Phosphoenolpyruvate [cytosol] → N-Acetyl-D-mannosamine 6-phosphate [cytosol] + Pyruvate [cytosol]
   Genes: k141_34_53 or k141_68_10

4. Benzoate transport (diffusion)
   Benzoate [extracellular space] ⇌ Benzoate [cytosol]
   Genes: none (spontaneous)

5. CO2 transporter via diffusion
   CO2 [extracellular space] ⇌ CO2 [cytosol]
   Genes: none (spontaneous)

6. Deoxyribose transport via ABC system
   ATP [cytosol] + Deoxyribose [extracellular space] + H2O [cytosol] → ADP [cytosol] + Deoxyribose [cytosol] + H+ [cytosol] + Phosphate [cytosol]
   Genes: k141_19_24

7. D lactate transport via proton symport
   H+ [extracellular space] + D-Lactate [extracellular space] → H+ [cytosol] + D-Lactate [cytosol]
   Genes: k141_54_23

8. Iron  II  transport
   Fe2+ [extracellular space] → Fe2+ [cytosol]
   Genes: k141_1_7 or k141_25_17 or k141_41_12 or k141_41_13

9. Formate transport via diffusion
   Formate [cytosol] → Formate [extracellular space]
   Genes: k141_32_15

10. Fructose transport via PEP:Pyr PTS (f6p generating)
   D-Fructose [extracellular space] + Phosphoenolpyruvate [cytosol] → D-Fructose 6-phosphate [cytosol] + Pyruvate [cytosol]
   Genes: k141_34_55 or k141_48_87 or (k141_34_55 and k141_70_155) or (k141_49_19 and k141_70_157) or (k141_49_19 and k141_70_204 and k141_70_205) or (k141_50_3 and k141_50_4 and k141_53_1) or (k141_70_155 and k141_70_157 and k141_70_204)

11. Glycolate transport via proton symport, reversible
   Glycolate [extracellular space] + H+ [extracellular space] → Glycolate [cytosol] + H+ [cytosol]
   Genes: k141_54_23

12. Guanine transport
   Guanine [extracellular space] ⇌ Guanine [cytosol]
   Genes: k141_46_55

13. Guanine reversible transport via proton symport
   Guanine [extracellular space] + H+ [extracellular space] → Guanine [cytosol] + H+ [cytosol]
   Genes: k141_26_26

14. H2O transport via diffusion
   H2O [extracellular space] ⇌ H2O [cytosol]
   Genes: none (spontaneous)

15. Hypoxanthine reversible transport via proton symport
   H+ [extracellular space] + Hypoxanthine [extracellular space] → H+ [cytosol] + Hypoxanthine [cytosol]
   Genes: k141_26_26

16. L lactate reversible transport via proton symport
   H+ [extracellular space] + L-Lactate [extracellular space] → H+ [cytosol] + L-Lactate [cytosol]
   Genes: k141_54_23

17. Sodium proton antiporter  HNA is 11
   H+ [extracellular space] + Sodium [cytosol] → H+ [cytosol] + Sodium [extracellular space]
   Genes: k141_32_23 or k141_37_9 or k141_52_20 or k141_54_26

18. Ammonia reversible transport
   Ammonium [extracellular space] ⇌ Ammonium [cytosol]
   Genes: k141_25_102

19. Phenylacetaldehyde transport  extracellular
   Phenylacetaldehyde [cytosol] ⇌ Phenylacetaldehyde [extracellular space]

20. Heme transport
   Protoheme [extracellular space] ⇌ Protoheme [cytosol]

21. Phosphate reversible transport via symport
   H+ [extracellular space] + Phosphate [extracellular space] → H+ [cytosol] + Phosphate [cytosol]
   Genes: k141_32_71

22. Spermidine transport in via proton antiport
   H+ [extracellular space] + Spermidine [cytosol] → H+ [cytosol] + Spermidine [extracellular space]

23. Thymine reversible transport via facilated diffusion
   Thymine [extracellular space] ⇌ Thymine [cytosol]
   Genes: k141_46_55

24. Uracil transport via facilated diffusion
   Uracil [extracellular space] ⇌ Uracil [cytosol]
   Genes: k141_26_30 or k141_46_55

25. D xylose reversible transport
   D-Xylose [extracellular space] ⇌ D-Xylose [cytosol]
   Genes: k141_49_17 and k141_49_19 and k141_53_1 and k141_70_204

Subsystem: Transport, extracellular